Alanine, aspartate and glutamate metabolism in Pseudomonas putida S16
Subsystem of Path2Models BMID000000140458, a genome-scale metabolic model of Pseudomonas putida S16. It holds 30 reactions and 63 genes.
The model assigns no subsystems; reactions are grouped by the KEGG pathway of their KEGG reaction, so a group may be only a fragment of its pathway. Arrows are two-way because the pipeline did not curate directions.

- H2O + L-glutamine zwitterion + 5-phosphoribosyl diphosphate <-> diphosphate(3-) + 5-phosphonato-D-ribosylaminium(1-) + L-glutamate in the intracellular. 5-phosphoribosylamine:diphosphate phospho-alpha-D-ribosyltransferase (glutamate-amidating) (EC 2.4.2.14), encoded by PPS_1587 or MetaCyc_GH0R_1573_MONOMER.
- H2O + 2 ATP + L-glutamine zwitterion + bicarbonate <-> 2 H(+) + carbamoyl phosphate(2-) + 2 ADP + L-glutamate + phosphate in the intracellular. hydrogen-carbonate:L-glutamine amido-ligase (ADP-forming, carbamate-phosphorylating) (EC 6.3.5.5), encoded by PPS_4569 or PPS_4570 or MetaCyc_GH0R_3429_MONOMER or MetaCyc_GH0R_4511_MONOMER or MetaCyc_GH0R_4512_MONOMER.
- H(+) + N-carbamoyl-L-aspartate(2-) + phosphate <-> carbamoyl phosphate(2-) + L-aspartate(1-) in the intracellular. carbamoyl-phosphate:L-aspartate carbamoyltransferase (EC 2.1.3.2), encoded by PPS_4842 or MetaCyc_GH0R_4782_MONOMER.
- H(+) + IMP(2-) + L-aspartate(1-) + GTP <-> 2 H(+) + GDP(2-) + N(6)-(1,2-dicarboxylatoethyl)-AMP(4-) + phosphate in the intracellular. IMP:L-aspartate ligase (GDP-forming) (EC 6.3.4.4), encoded by PPS_4732 or MetaCyc_GH0R_4674_MONOMER.
- AMP + fumarate(2-) <-> N(6)-(1,2-dicarboxylatoethyl)-AMP(4-) in the intracellular. N6-(1,2-dicarboxyethyl)AMP AMP-lyase (fumarate-forming) (EC 4.3.2.2), encoded by PPS_3426 or MetaCyc_GH0R_3384_MONOMER.
- H2O + ATP + L-glutamine zwitterion + L-aspartate(1-) <-> H(+) + diphosphate(3-) + AMP + L-asparagine zwitterion + L-glutamate in the intracellular. L-aspartate:L-glutamine amido-ligase (AMP-forming) (EC 6.3.5.4), encoded by PPS_1392 or PPS_0492 or PPS_2020 or PPS_4099 or PPS_3442 or PPS_4920 or PPS_4921.
- NH4(+) + L-aspartate(1-) <-> L-asparagine zwitterion + H2O in the intracellular. L-Asparagine amidohydrolase (EC 3.5.1.1, 3.5.1.38, 3.5.5.4), encoded by PPS_0492 or PPS_4099 or PPS_2020 or PPS_1392 or MetaCyc_GH0R_488_MONOMER.
- H(+) + diphosphate(3-) + AMP + L-asparagine zwitterion <-> NH4(+) + ATP + L-aspartate(1-) in the intracellular. L-aspartate:ammonia ligase (AMP-forming) (EC 6.3.1.1, 6.3.5.4), encoded by PPS_0492 or PPS_1392 or PPS_2020 or PPS_4099.
- H2O + dioxygen + L-aspartate(1-) <-> NH4(+) + hydrogen peroxide + oxaloacetate in the intracellular. L-Aspartic acid:oxygen oxidoreductase (deaminating) (EC 1.4.3.15, 1.4.3.16, 1.4.3.2), encoded by PPS_4224.
- NH4(+) + fumarate(2-) <-> L-aspartate(1-) in the intracellular. L-Aspartate ammonia-lyase (EC 3.5.1.38, 4.3.1.1), encoded by PPS_5187 or PPS_2020 or MetaCyc_GH0R_5125_MONOMER.
- H(+) + diphosphate(3-) + AMP + (N(omega)-L-arginino)succinate(1-) <-> L-citrulline zwitterion + ATP + L-aspartate(1-) in the intracellular. L-Citrulline:L-aspartate ligase (AMP-forming) (EC 6.3.4.5), encoded by PPS_4167 or MetaCyc_GH0R_4117_MONOMER.
- pyruvate + L-aspartate(1-) <-> L-alanine zwitterion + oxaloacetate in the intracellular. L-alanine:oxaloacetate aminotransferase (EC 2.6.1.12), encoded by PPS_1509.
- pyruvate + L-glutamate <-> 2-oxoglutarate + L-alanine zwitterion in the intracellular. L-Alanine:2-oxoglutarate aminotransferase (EC 2.6.1.2), encoded by PPS_1509.
- H(+) + 2-oxoglutarate + L-glutamine zwitterion + NADPH <-> NADP(+) + 2 L-glutamate in the intracellular. L-Glutamate:NADP+ oxidoreductase (transaminating) (EC 1.4.1.13), encoded by PPS_3442 or PPS_4920 or PPS_4921 or PPS_0672 or PPS_1644 or PPS_1392 or MetaCyc_GH0R_258_MONOMER or MetaCyc_GH0R_3111_MONOMER or MetaCyc_GH0R_4145_MONOMER or MetaCyc_GH0R_4858_MONOMER or MetaCyc_GH0R_4859_MONOMER.
- H(+) + NADH(2-) + 2-oxoglutarate + L-glutamine zwitterion <-> NAD(+) + 2 L-glutamate in the intracellular. L-glutamate:NAD+ oxidoreductase (transaminating) (EC 1.4.1.14), encoded by PPS_3442 or PPS_4920 or PPS_4921 or PPS_0672 or PPS_1644 or PPS_1392 or MetaCyc_GH0R_3111_MONOMER or MetaCyc_GH0R_4858_MONOMER or MetaCyc_GH0R_4859_MONOMER.
- H2O + NAD(+) + L-glutamate <-> H(+) + NADH(2-) + NH4(+) + 2-oxoglutarate in the intracellular. L-glutamate:NAD+ oxidoreductase (deaminating) (EC 1.4.1.2, 1.4.1.3, 1.4.1.4), encoded by PPS_1644 or PPS_0672 or PPS_3442 or PPS_4920 or PPS_4921 or MetaCyc_GH0R_666_MONOMER or MetaCyc_GH0R_1628_MONOMER.
- H2O + NADP(+) + L-glutamate <-> H(+) + NH4(+) + 2-oxoglutarate + NADPH in the intracellular. L-Glutamate:NADP+ oxidoreductase (deaminating) (EC 1.4.1.13, 1.4.1.2, 1.4.1.3, 1.4.1.4), encoded by PPS_0672 or PPS_1644 or PPS_3442 or PPS_4920 or PPS_4921 or MetaCyc_GH0R_666_MONOMER or MetaCyc_GH0R_258_MONOMER or MetaCyc_GH0R_3111_MONOMER or MetaCyc_GH0R_4145_MONOMER or MetaCyc_GH0R_4858_MONOMER or MetaCyc_GH0R_4859_MONOMER.
- oxaloacetate + L-glutamate <-> 2-oxoglutarate + L-aspartate(1-) in the intracellular. L-Aspartate:2-oxoglutarate aminotransferase (EC 2.6.1.1), encoded by PPS_1509 or MetaCyc_GH0R_3147_MONOMER.
- 4-oxobutanoate + L-glutamate <-> 4-aminobutanoate + 2-oxoglutarate in the intracellular. 4-aminobutanoate:2-oxoglutarate aminotransferase (EC 2.6.1.19), encoded by MetaCyc_GH0R_201_MONOMER.
- H(+) + L-glutamine zwitterion + ADP + phosphate <-> NH4(+) + ATP + L-glutamate in the intracellular. L-Glutamate:ammonia ligase (ADP-forming) (EC 6.3.1.2), encoded by PPS_2194 or PPS_2779 or PPS_3155 or PPS_3893 or PPS_4893 or PPS_5036 or PPS_5037 or PPS_5148 or PPS_2020 or PPS_2043 or MetaCyc_GH0R_2166_MONOMER or MetaCyc_GH0R_3113_MONOMER or MetaCyc_GH0R_3845_MONOMER or MetaCyc_GH0R_4831_MONOMER.
- H2O + L-glutamine zwitterion <-> NH4(+) + L-glutamate in the intracellular. L-Glutamine amidohydrolase (EC 1.4.1.13, 1.4.7.1, 3.5.1.2, 3.5.1.38, 4.3.3.6, 6.3.5.4, 6.3.5.5), encoded by PPS_2043 or PPS_2020 or PPS_2194 or PPS_2779 or PPS_3155 or PPS_3893 or PPS_4893 or PPS_5036 or PPS_5037 or PPS_5148 or MetaCyc_GH0R_258_MONOMER or MetaCyc_GH0R_2019_MONOMER or MetaCyc_GH0R_3110_MONOMER or MetaCyc_GH0R_3111_MONOMER or MetaCyc_GH0R_3429_MONOMER or MetaCyc_GH0R_4145_MONOMER or MetaCyc_GH0R_4511_MONOMER or MetaCyc_GH0R_4512_MONOMER or MetaCyc_GH0R_4858_MONOMER or MetaCyc_GH0R_4859_MONOMER.
- 2 H2O + (S)-1-pyrroline-5-carboxylate + NAD(+) <-> H(+) + NADH(2-) + L-glutamate in the intracellular. (S)-1-pyrroline-5-carboxylate:NAD+ oxidoreductase (EC 1.5.1.-, 1.5.1.12), encoded by PPS_4791.
- 2 H2O + (S)-1-pyrroline-5-carboxylate + NADP(+) <-> H(+) + NADPH + L-glutamate in the intracellular. (S)-1-pyrroline-5-carboxylate:NADP+ oxidoreductase (EC 1.5.1.12), encoded by PPS_4791 or MetaCyc_GH0R_4731_MONOMER.
- L-glutamine zwitterion + beta-D-fructofuranose 6-phosphate(2-) <-> 2-ammonio-2-deoxy-D-glucopyranose 6-phosphate(1-) + L-glutamate in the intracellular. L-glutamine:D-fructose-6-phosphate isomerase (deaminating) (EC 2.6.1.16), encoded by PPS_5269 or MetaCyc_GH0R_5207_MONOMER.
- H2O + L-alanine zwitterion + NAD(+) <-> H(+) + NADH(2-) + NH4(+) + pyruvate in the intracellular. L-Alanine:NAD+ oxidoreductase (deaminating) (EC 1.4.1.1), encoded by PPS_1509.
- 2 H(+) + NADH(2-) + succinate(2-) <-> 4-oxobutanoate + H2O + NAD(+) in the intracellular. Succinate-semialdehyde:NAD+ oxidoreductase (EC 1.2.1.16, 1.2.1.24), encoded by MetaCyc_GH0R_200_MONOMER or MetaCyc_GH0R_713_MONOMER or MetaCyc_GH0R_2282_MONOMER.
- 2 H(+) + succinate(2-) + NADPH <-> 4-oxobutanoate + H2O + NADP(+) in the intracellular. Succinate-semialdehyde:NADP+ oxidoreductase (EC 1.2.1.16, 1.2.1.79), encoded by MetaCyc_GH0R_200_MONOMER or MetaCyc_GH0R_713_MONOMER or MetaCyc_GH0R_2282_MONOMER.
- 3 H(+) + carbamoyl phosphate(2-) + 2 ADP + phosphate <-> CO(2) + NH4(+) + H2O + 2 ATP in the intracellular. Carbon-dioxide:ammonia ligase (ADP-forming,carbamate-phosphorylating) (EC 6.3.4.16), encoded by PPS_1026 or MetaCyc_GH0R_4511_MONOMER or MetaCyc_GH0R_4512_MONOMER.
- pyruvate + glycine <-> L-alanine zwitterion + glyoxylate in the intracellular. L-Alanine:glyoxylate aminotransferase (EC 2.6.1.44), encoded by PPS_1509.
- L-argininium(1+) + fumarate(2-) <-> (N(omega)-L-arginino)succinate(1-) in the intracellular. 2-(Nomega-L-arginino)succinate arginine-lyase (fumarate-forming) (EC 4.3.2.1), encoded by PPS_0158 or MetaCyc_GH0R_158_MONOMER.